Organism: Homo sapiens
Category: Metabolic

Description:
A triglyceride (TG, triacylglycerol, TAG, or triacylglyceride) is an ester derived from glycerol and three fatty acids. Triglycerides are the main constituents of body fat in humans and other animals, as well as vegetable fat. They are also present in the blood to enable the bidirectional transference of adipose fat and blood glucose from the liver, and are a major component of human skin oils. (Wikipedia) De novo biosynthesis of triglycerides is also known as the phosphatidic acid pathway, and it is mainly associated with the liver and adipose tissue. All membrane-localized enzymes are coloured dark green in the image. First, dihydroxyacetone phosphate (or glycerone phosphate) from glycolysis is used by the cytosolic enzyme glycerol-3-phosphate dehydrogenase [NAD(+)] to synthesize sn-glycerol 3-phosphate. Second, the mitochondrial outer membrane enzyme glycerol-3-phosphate acyltransferase esterifies an acyl-group to the sn-1 position of sn-glycerol 3-phosphate to form 1-acyl-sn-glycerol 3-phosphate (lysophosphatidic acid or LPA). The next three steps are localized to the endoplasmic reticulum membrane. The enzyme 1-acyl-sn-glycerol-3-phosphate acyltransferase converts LPA into phosphatidic acid (1,2-diacyl-sn-glycerol 3-phosphate) by esterifying an acyl-group to the sn-2 position of the glycerol backbone. Next, magnesium-dependent phosphatidate phosphatase catalyzes the conversion of phosphatidic acid into diacylglycerol. Last, the enzyme diacylglycerol O-acyltransferase synthesizes triacylglycerol from diacylglycerol and a fatty acyl-CoA.

Reactions and transport:
1. NADH + Dihydroxyacetone phosphate + Hydrogen Ion => NAD + Glycerol 3-phosphate; catalysed by Glycerol-3-phosphate dehydrogenase [NAD(+)], cytoplasmic (GPD1)
2. Tetracosanoyl-CoA + Glycerol 3-phosphate => Coenzyme A + LPA(24:0/0:0); catalysed by Glycerol-3-phosphate acyltransferase 1, mitochondrial (GPAM)
3. Arachidonyl-CoA + LPA(24:0/0:0) => Coenzyme A + PA(24:0/20:4(5Z,8Z,11Z,14Z)); catalysed by 1-acyl-sn-glycerol-3-phosphate acyltransferase alpha (AGPAT1)
4. Water + PA(24:0/20:4(5Z,8Z,11Z,14Z)) => DG(24:0/20:4(5Z,8Z,11Z,14Z)/0:0) + Phosphate; catalysed by Phosphatidate phosphatase LPIN1 (LPIN1)
5. DG(24:0/20:4(5Z,8Z,11Z,14Z)/0:0) + Adrenoyl-CoA => Coenzyme A + TG(24:0/20:4(5Z,8Z,11Z,14Z)/22:4(7Z,10Z,13Z,16Z)); catalysed by Diacylglycerol O-acyltransferase 1 (DGAT1)

Linked pathways:
Glycolysis via Dihydroxyacetone phosphate

Proteins:
Glycerol-3-phosphate acyltransferase 1, mitochondrial (GPAM, Q9HCL2); Glycerol-3-phosphate dehydrogenase [NAD(+)], cytoplasmic (GPD1, P21695); 1-acyl-sn-glycerol-3-phosphate acyltransferase alpha (AGPAT1, Q99943); Diacylglycerol O-acyltransferase 1 (DGAT1, O75907); Phosphatidate phosphatase LPIN1 (LPIN1, Q14693)

Metabolites:
Adrenoyl-CoA; Arachidonyl-CoA; Coenzyme A; DG(24:0/20:4(5Z,8Z,11Z,14Z)/0:0); Dihydroxyacetone phosphate; Glycerol 3-phosphate; Hydrogen Ion; LPA(24:0/0:0); NAD; NADH; PA(24:0/20:4(5Z,8Z,11Z,14Z)); Phosphate; TG(24:0/20:4(5Z,8Z,11Z,14Z)/22:4(7Z,10Z,13Z,16Z)); Tetracosanoyl-CoA; Water

References:
PMID 18238778, PMID 21873652, PMID 16214399, PMID 8944226, PMID 24549054, PMID 7772607, PMID 14702039, PMID 17974005

Pathway: De Novo Triacylglycerol Biosynthesis TG(24:0/20:4(5Z,8Z,11Z,14Z)/22:4(7Z,10Z,13Z,16Z)) (SMP0020442, PW021317)